One subsystem of EMBL GEMs Helicobacter canis NCTC 12740, a genome-scale metabolic model of Helicobacter canis NCTC 12740: 7 reactions and 9 genes.
The model file names no subsystems; reactions are grouped by the subsystem or pathway that their identifiers have in BiGG, VMH, KEGG or MetaCyc, so a group may be only a fragment of its pathway.

1. Cytochrome oxidase bd (ubiquinol-8: 2 protons)
   2 H+ [cytosol] + 0.5 O2 [cytosol] + Ubiquinol-8 [cytosol] => H2O [cytosol] + Ubiquinone-8 [cytosol] + 2 H+ [extracellular space]
   Genes: WP_023929345.1 and WP_023929346.1

2. Cytochrome oxidase bd (ubiquinol-8: 2 protons) (periplasm)
   2 H+ [cytosol] + 0.5 O2 [cytosol] + Ubiquinol-8 [cytosol] => H2O [cytosol] + Ubiquinone-8 [cytosol] + 2 H+ [periplasm]
   Genes: WP_023929345.1 and WP_023929346.1

3. L-Lactate dehydrogenase (ubiquinone), EC 1.1.2.3
   L-Lactate + Ubiquinone-8 => Pyruvate + Ubiquinol-8  (cytosol)
   Genes: WP_023928982.1 and WP_023928984.1 and WP_023928985.1

4. Thioredoxin reductase (NADPH), EC 1.8.1.9
   H+ + NADPH + Oxidized thioredoxin => NADP+ + Reduced thioredoxin  (cytosol)
   Genes: WP_023929563.1 and WP_023930390.1 and WP_023930391.1 and WP_023930677.1

5. Thiosulfate Dehydrogenase ubiquinone 8  periplasm
   Ubiquinol-8 [cytosol] + 2 H+ [periplasm] + Thiosulfate [periplasm] => 2 H+ [cytosol] + Ubiquinone-8 [cytosol] + Hydrogen sulfide [periplasm] + Sulfite [periplasm]

6. Cytochrome oxidase bd (menaquinol-8: 2 protons) (periplasm)
   2 H+ [cytosol] + Menaquinol 8 [cytosol] + 0.5 O2 [cytosol] => H2O [cytosol] + Menaquinone 8 [cytosol] + 2 H+ [periplasm]
   Genes: WP_023929345.1 and WP_023929346.1

7. L-Lactate dehydrogenase (menaquinone), EC 1.1.2.3
   L-Lactate + Menaquinone 8 => Menaquinol 8 + Pyruvate  (cytosol)
   Genes: WP_023928982.1 and WP_023928984.1 and WP_023928985.1

Subsystem: Oxidative Phosphorylation